Carbon metabolism - Streptococcus salivarius HSISS4
KEGG pathway ssah01200
Organism: Streptococcus salivarius HSISS4 (Prokaryotes > Bacteria > Bacilli > Streptococcus)
Projected from a reference pathway through KEGG orthologs, so not all of it need apply to this organism.
Class: Pathway map

[Glycolysis (Embden-Meyerhof pathway), glucose => pyruvate (module M00001, complete in this genome)]
1) alpha-D-Glucose => alpha-D-Glucose 6-phosphate. ATP + alpha-D-Glucose <=> ADP + alpha-D-Glucose 6-phosphate (R01786, EC 2.7.1.2). Catalysed by glucokinase: glcK (HSISS4_00680).
2) alpha-D-Glucose 6-phosphate <=> D-Fructose 6-phosphate (R13199, EC 5.3.1.9). Catalysed by glucose-6-phosphate isomerase: pgi (HSISS4_00144).
3) D-Fructose 6-phosphate => D-Fructose 1,6-bisphosphate. ATP + D-Fructose 6-phosphate <=> ADP + D-Fructose 1,6-bisphosphate (R00756, EC 2.7.1.11). Catalysed by 6-phosphofructokinase 1: pfkA (HSISS4_00789).
4) D-Fructose 1,6-bisphosphate <=> Glycerone phosphate + D-Glyceraldehyde 3-phosphate (R01068, EC 4.1.2.13). Catalysed by fructose-bisphosphate aldolase, class II: fba (HSISS4_01793).
5) Glycerone phosphate <=> D-Glyceraldehyde 3-phosphate. D-Glyceraldehyde 3-phosphate <=> Glycerone phosphate (R01015, EC 5.3.1.1). Catalysed by triosephosphate isomerase (TIM): tpiA (HSISS4_00409).
6) D-Glyceraldehyde 3-phosphate <=> 3-Phospho-D-glyceroyl phosphate. D-Glyceraldehyde 3-phosphate + Orthophosphate + NAD+ <=> 3-Phospho-D-glyceroyl phosphate + NADH + H+ (R01061, EC 1.2.1.12). Catalysed by glyceraldehyde 3-phosphate dehydrogenase (phosphorylating): gapA1 (HSISS4_01688).
7) 3-Phospho-D-glyceroyl phosphate <=> 3-Phospho-D-glycerate. ATP + 3-Phospho-D-glycerate <=> ADP + 3-Phospho-D-glyceroyl phosphate (R01512, EC 2.7.2.3). Catalysed by phosphoglycerate kinase: pgk (HSISS4_01686).
8) 3-Phospho-D-glycerate <=> 2-Phospho-D-glycerate. 2-Phospho-D-glycerate <=> 3-Phospho-D-glycerate (R01518, EC 5.4.2.11). Catalysed by 2,3-bisphosphoglycerate-dependent phosphoglycerate mutase: gpmA (HSISS4_00783); 2,3-bisphosphoglycerate-dependent phosphoglycerate mutase: HSISS4_00897.
9) 2-Phospho-D-glycerate <=> Phosphoenolpyruvate. 2-Phospho-D-glycerate <=> Phosphoenolpyruvate + H2O (R00658, EC 4.2.1.11). Catalysed by enolase 1/2/3: eno (HSISS4_00551).
10) Phosphoenolpyruvate => Pyruvate. ATP + Pyruvate <=> ADP + Phosphoenolpyruvate (R00200, EC 2.7.1.40). Catalysed by pyruvate kinase: pyk (HSISS4_00790).

[Serine biosynthesis, glycerate-3P => serine (module M00020, complete in this genome)]
1) 3-Phospho-D-glycerate => 3-Phosphonooxypyruvate. 3-Phospho-D-glycerate + NAD+ <=> 3-Phosphonooxypyruvate + NADH + H+ (R01513, EC 1.1.1.95). Catalysed by D-3-phosphoglycerate dehydrogenase / 2-oxoglutarate reductase: serA (HSISS4_01425).
2) 3-Phosphonooxypyruvate => O-Phospho-L-serine. O-Phospho-L-serine + 2-Oxoglutarate <=> 3-Phosphonooxypyruvate + L-Glutamate (R04173, EC 2.6.1.52). Catalysed by phosphoserine aminotransferase: serC (HSISS4_01427).
3) O-Phospho-L-serine => L-Serine. O-Phospho-L-serine + H2O <=> L-Serine + Orthophosphate (R00582, EC 3.1.3.3). Catalysed by phosphoserine phosphatase: serB (HSISS4_01417).

[Citrate cycle, first carbon oxidation, oxaloacetate => 2-oxoglutarate (module M00010, complete in this genome)]
1) Oxaloacetate + Acetyl-CoA <=> Citrate. Citrate + CoA <=> Acetyl-CoA + H2O + Oxaloacetate (R00351, EC 2.3.3.5). Catalysed by 2-methylcitrate synthase: gltA (HSISS4_00698).
2) Citrate => Isocitrate. Citrate <=> cis-Aconitate + H2O (R01325, EC 4.2.1.3). Catalysed by aconitate hydratase A / 2-methylisocitrate dehydratase: citB (HSISS4_00697). Then: Isocitrate <=> cis-Aconitate + H2O (R01900, EC 4.2.1.3). Catalysed by aconitate hydratase A / 2-methylisocitrate dehydratase: citB. Alternatively: Citrate <=> Isocitrate (R01324, EC 4.2.1.3). Catalysed by aconitate hydratase A / 2-methylisocitrate dehydratase: citB.
3) Isocitrate => 2-Oxoglutarate. Isocitrate + NADP+ <=> Oxalosuccinate + NADPH + H+ (R01899, EC 1.1.1.42). Catalysed by isocitrate dehydrogenase: icd (HSISS4_00699). Then: Oxalosuccinate <=> 2-Oxoglutarate + CO2 (R00268, EC 1.1.1.42). Catalysed by isocitrate dehydrogenase: icd. Alternatively: Isocitrate + NADP+ <=> 2-Oxoglutarate + CO2 + NADPH + H+ (R00267, EC 1.1.1.42). Catalysed by isocitrate dehydrogenase: icd.

[Cysteine biosynthesis, serine => cysteine (module M00021, complete in this genome)]
1) L-Serine => O-Acetyl-L-serine. L-Serine + Acetyl-CoA <=> O-Acetyl-L-serine + CoA (R00586, EC 2.3.1.30). Catalysed by serine O-acetyltransferase: cysE1 (HSISS4_00066).
2) O-Acetyl-L-serine + Hydrogen sulfide => L-Cysteine. O-Acetyl-L-serine + Hydrogen sulfide <=> L-Cysteine + Acetate (R00897, EC 2.5.1.47). Catalysed by cysteine synthase: cysM1 (HSISS4_00293).

[Phosphate acetyltransferase-acetate kinase pathway, acetyl-CoA => acetate (module M00579, complete in this genome)]
1) Acetyl-CoA <=> Acetyl phosphate. Acetyl-CoA + Orthophosphate <=> CoA + Acetyl phosphate (R00230, EC 2.3.1.8). Catalysed by phosphate acetyltransferase: eutD (HSISS4_01367).
2) Acetyl phosphate <=> Acetate. ATP + Acetate <=> ADP + Acetyl phosphate (R00315, EC 2.7.2.1). Catalysed by acetate kinase: ackA (HSISS4_01759).

[Reductive pentose phosphate cycle (Calvin cycle) (module M00165, partly present)]
1) CO2 + D-Ribulose 1,5-bisphosphate => 3-Phospho-D-glycerate. Reaction R00024. No gene is listed for this step.
2) 3-Phospho-D-glycerate <=> 3-Phospho-D-glyceroyl phosphate. Reaction R01512 (pgk), as in step 7 of module M00001.
3) 3-Phospho-D-glyceroyl phosphate <=> D-Glyceraldehyde 3-phosphate. Reaction R01061 (gapA1), as in step 6 of module M00001.
4) D-Glyceraldehyde 3-phosphate <=> Glycerone phosphate. Reaction R01015 (tpiA), as in step 5 of module M00001.
5) D-Glyceraldehyde 3-phosphate + Glycerone phosphate <=> D-Fructose 1,6-bisphosphate. Reaction R01068 (fba), as in step 4 of module M00001.
6) D-Fructose 1,6-bisphosphate => D-Fructose 6-phosphate. Reaction R00762. No gene is listed for this step.
7) D-Fructose 6-phosphate + D-Glyceraldehyde 3-phosphate <=> D-Erythrose 4-phosphate + D-Xylulose 5-phosphate (R01067, EC 2.2.1.1). Catalysed by transketolase: tkt (HSISS4_00410).
8) D-Erythrose 4-phosphate + Glycerone phosphate => Sedoheptulose 1,7-bisphosphate. Sedoheptulose 1,7-bisphosphate <=> Glycerone phosphate + D-Erythrose 4-phosphate (R01829, EC 4.1.2.13). Catalysed by fructose-bisphosphate aldolase, class II: fba.
9) From the product of step 7: D-Erythrose 4-phosphate + D-Fructose 6-phosphate <=> Sedoheptulose 7-phosphate + D-Glyceraldehyde 3-phosphate. Reaction R08575. No gene is listed for this step.
10) From the product of step 8: Sedoheptulose 1,7-bisphosphate => Sedoheptulose 7-phosphate. Reaction R01845. No gene is listed for this step.
11) Sedoheptulose 7-phosphate + D-Glyceraldehyde 3-phosphate <=> D-Ribose 5-phosphate + D-Xylulose 5-phosphate (R01641, EC 2.2.1.1). Catalysed by transketolase: tkt.
12) D-Ribose 5-phosphate <=> D-Ribulose 5-phosphate (R01056, EC 5.3.1.6). Catalysed by ribose 5-phosphate isomerase A: rpiA (HSISS4_00871).
13) From the product of step 11: D-Xylulose 5-phosphate <=> D-Ribulose 5-phosphate. D-Ribulose 5-phosphate <=> D-Xylulose 5-phosphate (R01529, EC 5.1.3.1). Catalysed by ribulose-phosphate 3-epimerase: rpe (HSISS4_01696).
14) D-Ribulose 5-phosphate => D-Ribulose 1,5-bisphosphate. Reaction R01523. No gene is listed for this step.

[Further reactions]
* Acetyl-CoA => Malonyl-CoA. ATP + Acetyl-CoA + HCO3- <=> ADP + Orthophosphate + Malonyl-CoA (R00742, EC 6.4.1.2). Catalysed by acetyl-CoA carboxylase, biotin carboxylase subunit: accC (HSISS4_00317); acetyl-CoA carboxylase carboxyl transferase subunit alpha: accA (HSISS4_00319); acetyl-CoA carboxylase carboxyl transferase subunit beta: accD (HSISS4_00318); acetyl-CoA carboxylase biotin carboxyl carrier protein: accB (HSISS4_00314).
* Phosphoenolpyruvate => Oxaloacetate. Orthophosphate + Oxaloacetate <=> H2O + Phosphoenolpyruvate + CO2 (R00345, EC 4.1.1.31). Catalysed by phosphoenolpyruvate carboxylase: ppc (HSISS4_00672).
* Glycine => L-Serine. 5,10-Methylenetetrahydrofolate + Glycine + H2O <=> Tetrahydrofolate + L-Serine (R00945, EC 2.1.2.1). Catalysed by glycine hydroxymethyltransferase: glyA (HSISS4_01120).
* Glycine => Ammonia. Glycine + Tetrahydrofolate + NAD+ <=> 5,10-Methylenetetrahydrofolate + Ammonia + CO2 + NADH + H+ (R01221, EC 1.4.1.27). Catalysed by dihydrolipoyl dehydrogenase: acoL1 (HSISS4_00600), acoL2 (HSISS4_00914).
* Formate + Tetrahydrofolate => 10-Formyltetrahydrofolate. Tetrahydrofolate + Formate + ATP <=> ADP + Orthophosphate + 10-Formyltetrahydrofolate (R00943, EC 6.3.4.3). Catalysed by formate--tetrahydrofolate ligase: fhs (HSISS4_01098).
* 10-Formyltetrahydrofolate => 5,10-Methenyltetrahydrofolate. 5,10-Methenyltetrahydrofolate + H2O <=> 10-Formyltetrahydrofolate + H+ (R01655, EC 3.5.4.9). Catalysed by methylenetetrahydrofolate dehydrogenase (NADP+) / methenyltetrahydrofolate cyclohydrolase: folD (HSISS4_00530).
* 5,10-Methenyltetrahydrofolate => 5,10-Methylenetetrahydrofolate. 5,10-Methylenetetrahydrofolate + NADP+ <=> 5,10-Methenyltetrahydrofolate + NADPH (R01220, EC 1.5.1.5). Catalysed by methylenetetrahydrofolate dehydrogenase (NADP+) / methenyltetrahydrofolate cyclohydrolase: folD.
* 5,10-Methylenetetrahydrofolate => 5-Methyltetrahydrofolate. 5-Methyltetrahydrofolate + NAD+ <=> 5,10-Methylenetetrahydrofolate + NADH + H+ (R07168, EC 1.5.1.54). Catalysed by methylenetetrahydrofolate reductase (NADH): metF (HSISS4_01103).
* Dihydrolipoylprotein => Lipoylprotein. Dihydrolipoylprotein + NAD+ <=> Lipoylprotein + NADH + H+ (R03815, EC 1.8.1.4). Catalysed by dihydrolipoyl dehydrogenase: acoL1, acoL2.
* D-Ribose 5-phosphate <=> 5-Phospho-alpha-D-ribose 1-diphosphate. ATP + D-Ribose 5-phosphate <=> AMP + 5-Phospho-alpha-D-ribose 1-diphosphate (R01049, EC 2.7.6.1). Catalysed by ribose-phosphate pyrophosphokinase: prsA1 (HSISS4_00017), prsA2 (HSISS4_01372).
* (Z)-But-2-ene-1,2,3-tricarboxylate <=> (2S,3R)-3-Hydroxybutane-1,2,3-tricarboxylate. (2S,3R)-3-Hydroxybutane-1,2,3-tricarboxylate <=> (Z)-But-2-ene-1,2,3-tricarboxylate + H2O (R04425, EC 4.2.1.99). Catalysed by aconitate hydratase A / 2-methylisocitrate dehydratase: citB.
* Pyruvate => Acetyl-CoA. Pyruvate + CoA + NAD+ <=> Acetyl-CoA + CO2 + NADH + H+ (R00209, EC 1.2.1.104). Catalysed by pyruvate dehydrogenase E1 component subunit alpha: acoA2 (HSISS4_00911); pyruvate dehydrogenase E1 component subunit beta: acoB2 (HSISS4_00912); dihydrolipoyl dehydrogenase: acoL1, acoL2; pyruvate dehydrogenase E2 component (dihydrolipoyllysine-residue acetyltransferase): acoC1 (HSISS4_00603), acoC2 (HSISS4_00913).
* D-Glyceraldehyde 3-phosphate => 3-Phospho-D-glycerate. D-Glyceraldehyde 3-phosphate + NADP+ + H2O <=> 3-Phospho-D-glycerate + NADPH + H+ (R01058, EC 1.2.1.9). Catalysed by glyceraldehyde-3-phosphate dehydrogenase (NADP+): gapN (HSISS4_00702).
* 2-Oxoglutarate => Succinyl-CoA. 2-Oxoglutarate + CoA + NAD+ <=> Succinyl-CoA + CO2 + NADH + H+ (R08549, EC 1.2.1.105). Catalysed by dihydrolipoyl dehydrogenase: acoL1, acoL2.
* alpha-D-Glucose 6-phosphate <=> beta-D-Fructose 6-phosphate (R02740, EC 5.3.1.9). Catalysed by glucose-6-phosphate isomerase: pgi.
* L-Serine => Ammonia + Pyruvate. L-Serine <=> Pyruvate + Ammonia (R00220, EC 4.3.1.17, 4.3.1.19). Catalysed by L-serine dehydratase: sdaB (HSISS4_01161), sdaA (HSISS4_01162); threonine dehydratase: ilvA (HSISS4_00117).

[Modules complete in this genome]
* Serine biosynthesis, glycerate-3P => serine (M00020)
* Cysteine biosynthesis, serine => cysteine (M00021)
* Citrate cycle, first carbon oxidation, oxaloacetate => 2-oxoglutarate (M00010)
* Glycolysis, core module involving three-carbon compounds (M00002)
* PRPP biosynthesis, ribose-5P => PRPP (M00005)
* Glycolysis (Embden-Meyerhof pathway), glucose => pyruvate (M00001)
* Phosphate acetyltransferase-acetate kinase pathway, acetyl-CoA => acetate (M00579)
* Pyruvate oxidation, pyruvate => acetyl-CoA (M00307)
